. (ModelSEED/MicrobiomeNotebooks): Histidine metabolism
Organism: Hungatella hathewayi DSM 13479
11 reactions and 13 genes.
The model file names no subsystems; reactions are grouped by the subsystem or pathway that their identifiers have in BiGG, VMH, KEGG or MetaCyc, so a group may be only a fragment of its pathway.

- 2-Oxoglutarate + L-histidinol-phosphate ⇌ L-Glutamate + imidazole acetol-phosphate in the cytosol. 5-Amino-2-oxopentanoate:2-oxoglutarate aminotransferase (EC 2.6.1.9), encoded by AJJCMD_10260 or AJJCMD_16890.
- ATP + PRPP → PPi + H+ + Phosphoribosyl-ATP in the cytosol. 1-(5-phospho-D-ribosyl)-ATP:diphosphate phospho-alpha-D-ribosyl-transferase (EC 2.4.2.17), encoded by AJJCMD_14695 or AJJCMD_14690 or AJJCMD_14695.
- H2O + Phosphoribosyl-ATP → PPi + 2 H+ + Phosphoribosyl-AMP in the cytosol. Phosphoribosyl-ATP pyrophosphohydrolase (EC 3.6.1.31), encoded by AJJCMD_14720.
- H2O + Phosphoribosyl-AMP ⇌ phosphoribosylformiminoaicar-phosphate in the cytosol. 1-(5-phospho-D-ribosyl)-AMP 1,6-hydrolase (EC 3.5.4.19), encoded by AJJCMD_14720.
- H+ + phosphoribosylformiminoaicar-phosphate ⇌ phosphoribulosylformimino-AICAR-phosphate in the cytosol. N-(5'-Phospho-D-ribosylformimino)-5-amino-1- (5''-phospho-D-ribosyl)-4-imidazolecarboxamide ketol-isomerase (EC 5.3.1.16), encoded by AJJCMD_14715.
- L-Glutamine + phosphoribulosylformimino-AICAR-phosphate → L-Glutamate + 2 H+ + D-erythro-imidazol-glycerol-phosphate + AICAR in the cytosol. Imidazole-glycerol-3-phosphate synthase (EC 2.4.2.-, 4.1.3.-, 4.3.2.10), encoded by AJJCMD_25605 and AJJCMD_25605 and AJJCMD_25610.
- D-erythro-imidazol-glycerol-phosphate → H2O + imidazole acetol-phosphate in the cytosol. D-erythro-1-(Imidazol-4-yl)glycerol 3-phosphate hydro-lyase (EC 4.2.1.19), encoded by AJJCMD_14705.
- H2O + L-histidinol-phosphate → Phosphate + L-Histidinol in the cytosol. L-Histidinol-phosphate phosphohydrolase (EC 3.1.3.15), encoded by AJJCMD_06740 or AJJCMD_18580.
- NAD + L-Histidinol ⇌ NADH + H+ + L-Histidinal in the cytosol. L-Histidinol:NAD+ oxidoreductase (EC 1.1.1.23), encoded by AJJCMD_14700.
- H2O + NAD + L-Histidinal → NADH + 2 H+ + L-Histidine in the cytosol. L-Histidinal:NAD+ oxidoreductase (EC 1.1.1.23), encoded by AJJCMD_14700.
- H2O + NAD + Imidazole acetaldehyde → NADH + 2 H+ + 4-Imidazoleacetate in the cytosol. Imidazole acetaldehyde:NAD+ oxidoreductase (EC 1.2.1.3), encoded by AJJCMD_30090.